Organism: Mus musculus
Category: Metabolic
Propagated by homology from PW024294

Summary:
A triglyceride (TG, triacylglycerol, TAG, or triacylglyceride) is an ester derived from glycerol and three fatty acids. Triglycerides are the main constituents of body fat in humans and other animals, as well as vegetable fat. They are also present in the blood to enable the bidirectional transference of adipose fat and blood glucose from the liver, and are a major component of human skin oils. (Wikipedia) De novo biosynthesis of triglycerides is also known as the phosphatidic acid pathway, and it is mainly associated with the liver and adipose tissue. All membrane-localized enzymes are coloured dark green in the image. First, dihydroxyacetone phosphate (or glycerone phosphate) from glycolysis is used by the cytosolic enzyme glycerol-3-phosphate dehydrogenase [NAD(+)] to synthesize sn-glycerol 3-phosphate. Second, the mitochondrial outer membrane enzyme glycerol-3-phosphate acyltransferase esterifies an acyl-group to the sn-1 position of sn-glycerol 3-phosphate to form 1-acyl-sn-glycerol 3-phosphate (lysophosphatidic acid or LPA). The next three steps are localized to the endoplasmic reticulum membrane. The enzyme 1-acyl-sn-glycerol-3-phosphate acyltransferase converts LPA into phosphatidic acid (1,2-diacyl-sn-glycerol 3-phosphate) by esterifying an acyl-group to the sn-2 position of the glycerol backbone. Next, magnesium-dependent phosphatidate phosphatase catalyzes the conversion of phosphatidic acid into diacylglycerol. Last, the enzyme diacylglycerol O-acyltransferase synthesizes triacylglycerol from diacylglycerol and a fatty acyl-CoA.

Reactions among these elements:
1. Dihydroxyacetone phosphate + NADH => Glycerol 3-phosphate + NAD; catalyst: Glycerol-3-phosphate dehydrogenase [NAD(+)], cytoplasmic (Gpd1)
2. Erucoyl-CoA + Glycerol 3-phosphate => Coenzyme A + LysoPA(22:1(13Z)/0:0); catalyst: Glycerol-3-phosphate acyltransferase (Gpam)
3. LysoPA(22:1(13Z)/0:0) + Pentadecanoyl-CoA => Coenzyme A + PA(22:1(13Z)/15:0); catalyst: 1-Acyl-sn-glycerol-3-phosphate acyltransferase
4. PA(22:1(13Z)/15:0) + Water => DG(22:1(13Z)/15:0/0:0) + Phosphate; catalyst: Phosphatidate phosphatase
5. DG(22:1(13Z)/15:0/0:0) + Adrenoyl-CoA => TG(22:1(13Z)/15:0/22:4(7Z,10Z,13Z,16Z)) + Coenzyme A; catalyst: Diacylglycerol O-acyltransferase

Proteins:
Glycerol-3-phosphate dehydrogenase [NAD(+)], cytoplasmic (Gpd1, P13707); Glycerol-3-phosphate dehydrogenase [NAD(+)], cytoplasmic (Gpd1, Q5DTS5); Glycerol-3-phosphate acyltransferase; 1-acyl-sn-glycerol-3-phosphate acyltransferase

Genes in the diagram:
Gpam, Agpat1, Lpin1, Dgat1

Metabolites:
Adrenoyl-CoA; Coenzyme A; DG(22:1(13Z)/15:0/0:0); Dihydroxyacetone phosphate; Erucoyl-CoA; Glycerol 3-phosphate; Hydrogen Ion; LysoPA(22:1(13Z)/0:0); NAD; NADH; PA(22:1(13Z)/15:0); Pentadecanoyl-CoA; Phosphate; TG(22:1(13Z)/15:0/22:4(7Z,10Z,13Z,16Z)); Water

Pathway: De Novo Triacylglycerol Biosynthesis TG(22:1(13Z)/15:0/22:4(7Z,10Z,13Z,16Z)) (PW138450)